Organism: Bos taurus
Category: Metabolic

Steps
1. NADH + Dihydroxyacetone phosphate + Hydrogen Ion => NAD + Glycerol 3-phosphate; catalyst: Glycerol-3-phosphate dehydrogenase [NAD(+)], cytoplasmic (GPD1)
2. Isodocosanoyl-CoA + Glycerol 3-phosphate => Coenzyme A + LPA(i-22:0/0:0); catalyst: Dihydroxyacetone phosphate acyltransferase (GNPAT)
3. Transport: LPA(i-22:0/0:0) [Mitochondrial Outer Membrane] => LPA(i-22:0/0:0) [Endoplasmic Reticulum Membrane]
4. LPA(i-22:0/0:0) + Palmityl-CoA => Coenzyme A + PA(i-22:0/16:0); catalyst: 1-acyl-sn-glycerol-3-phosphate acyltransferase alpha (AGPAT1)
5. Water + PA(i-22:0/16:0) => DG(i-22:0/16:0/0:0) + Phosphate; catalyst: Lipin 1 (LPIN1)
6. DG(i-22:0/16:0/0:0) + Anteisoheptadecanoyl-CoA => TG(i-22:0/16:0/a-17:0) + Coenzyme A; catalyst: Diacylglycerol O-acyltransferase 1 (DGAT1)

Linked pathways
Glycolysis via Dihydroxyacetone phosphate

Proteins
Glycerol-3-phosphate dehydrogenase [NAD(+)], cytoplasmic (GPD1, Q5EA88); Dihydroxyacetone phosphate acyltransferase (GNPAT, A4IF87); Lipin 1 (LPIN1, E1BPE8); Diacylglycerol O-acyltransferase 1 (DGAT1, Q8MK44); 1-acyl-sn-glycerol-3-phosphate acyltransferase alpha (AGPAT1, Q95JH2)

Metabolites
Anteisoheptadecanoyl-CoA; Coenzyme A; DG(i-22:0/16:0/0:0); Dihydroxyacetone phosphate; Glycerol 3-phosphate; Hydrogen Ion; Isodocosanoyl-CoA; LPA(i-22:0/0:0); NAD; NADH; PA(i-22:0/16:0); Palmityl-CoA; Phosphate; TG(i-22:0/16:0/a-17:0); Water

Description
A triglyceride (TG, triacylglycerol, TAG, or triacylglyceride) is an ester derived from glycerol and three fatty acids. Triglycerides are the main constituents of body fat in humans and other animals, as well as vegetable fat. They are also present in the blood to enable the bidirectional transference of adipose fat and blood glucose from the liver, and are a major component of human skin oils (Wikipedia). De novo biosynthesis of triglycerides is also known as the phosphatidic acid pathway, and it is mainly associated with the liver and adipose tissue. All membrane-localized enzymes are coloured dark green in the image. First, dihydroxyacetone phosphate (or glycerone phosphate) from glycolysis is used by the cytosolic enzyme glycerol-3-phosphate dehydrogenase [NAD(+)] to synthesize sn-glycerol 3-phosphate. Second, the mitochondrial outer membrane enzyme glycerol-3-phosphate acyltransferase esterifies an acyl-group to the sn-1 position of sn-glycerol 3-phosphate to form 1-acyl-sn-glycerol 3-phosphate (lysophosphatidic acid or LPA). The next three steps are localized to the endoplasmic reticulum membrane. The enzyme 1-acyl-sn-glycerol-3-phosphate acyltransferase converts LPA into phosphatidic acid (1,2-diacyl-sn-glycerol 3-phosphate) by esterifying an acyl-group to the sn-2 position of the glycerol backbone. Next, magnesium-dependent phosphatidate phosphatase catalyzes the conversion of phosphatidic acid into diacylglycerol. Last, the enzyme diacylglycerol O-acyltransferase synthesizes triacylglycerol from diacylglycerol and a fatty acyl-CoA.

Pathway: De Novo Triacylglycerol Biosynthesis TG(i-22:0/16:0/a-17:0) (SMP0111557, PW112600)